AGORA2 Streptococcus sanguinis ATCC 49296: Nucleotide salvage pathway
Organism: Streptococcus sanguinis ATCC 49296
4 reactions and 7 genes.

- Adenine + 5-Phospho-alpha-D-ribose 1-diphosphate -> AMP + Diphosphate in the cytosol. Adenine Phosphoribosyltransferase (EC 2.4.2.7, 2.4.2.8), encoded by WP_001049316.1 or HMPREF8578_RS07360. Rhea 16612; KEGG R00190; MetaNetX MNXR95482.
- Guanine + 5-Phospho-alpha-D-ribose 1-diphosphate -> GMP + Diphosphate in the cytosol. Guanine Phosphoribosyltransferase (EC 2.4.2.22, 2.4.2.7, 2.4.2.8), encoded by HMPREF8578_RS04500. Rhea 25427; KEGG R01229; MetaNetX MNXR100409.
- Hypoxanthine + 5-Phospho-alpha-D-ribose 1-diphosphate -> IMP + Diphosphate in the cytosol. Hypoxanthine Phosphoribosyltransferase (Hypoxanthine) (EC 2.4.2.8), encoded by HMPREF8578_RS04500. Rhea 17976; KEGG R01132; MetaNetX MNXR100752.
- 5-Phospho-alpha-D-ribose 1-diphosphate + uracil -> Diphosphate + UMP in the cytosol. uracil phosphoribosyltransferase (EC 2.4.2.9), encoded by (HMPREF8578_RS08210 or HMPREF8578_RS07740 or WP_000515974.1 or WP_001167185.1) and HMPREF8578_RS08210. KEGG R00966; MetaNetX MNXR105142.

Genes: WP_001049316.1, HMPREF8578_RS07360, HMPREF8578_RS04500, HMPREF8578_RS08210, HMPREF8578_RS07740, WP_000515974.1, WP_001167185.1